One subsystem of Path2Models BMID000000140404, a genome-scale metabolic model of Rattus norvegicus: 103 reactions and 183 genes.
The model assigns no subsystems; reactions are grouped by the KEGG pathway of their KEGG reaction, so a group may be only a fragment of its pathway. Arrows are two-way because the pipeline did not curate directions.

- pyruvate + ATP <-> H(+) + ADP + phosphoenolpyruvate in the intracellular. ATP:pyruvate 2-O-phosphotransferase (EC 2.7.1.40), encoded by Pkm-ps20 or Pklr or Pkm or Nme7 or Nme1 or Nme6 or Nme4 or Nme5 or Nme2 or Nme3. KEGG R00200.
- H(+) + pyruvate + GTP <-> H(+) + GDP(2-) + phosphoenolpyruvate in the intracellular. GTP:pyruvate 2-O-phosphotransferase (EC 2.7.1.40), encoded by Pkm-ps20 or Pklr or Pkm or Nme7 or Nme1 or Nme6 or Nme4 or Nme5 or Nme2 or Nme3. KEGG R00430.
- thioredoxin + GDP(2-) <-> thioredoxin disulfide + H2O + dGDP in the intracellular. 2'-Deoxyguanosine 5'-diphosphate:oxidized-thioredoxin 2'-oxidoreductase (EC 1.17.4.1), encoded by Rrm2l1 or Rrm2b or Rrm2 or Rrm1. KEGG R02019.
- dGDP + ADP <-> ATP + dGMP(2-) in the intracellular. ATP:dGMP phosphotransferase (EC 2.7.4.12, 2.7.4.8), encoded by Guk1. KEGG R02090.
- H2O + dGMP(2-) <-> 2'-deoxyguanosine + phosphate in the intracellular. 2'-Deoxyguanosine 5'-monophosphate phosphohydrolase (EC 3.1.3.2, 3.1.3.31, 3.1.3.5, 3.1.3.6, 3.6.1.11), encoded by Nt5c or Nt5c2 or Nt5m or Nt5c1b or Nt5c3a or Nt5c1a or Nt5c3b or Nt5e or Dguok. KEGG R01968.
- guanine + 2-deoxy-alpha-D-ribose 1-phosphate(2-) <-> 2'-deoxyguanosine + phosphate in the intracellular. Deoxyguanosine:orthophosphate ribosyltransferase (EC 2.4.2.1, 2.4.2.4), encoded by Pnp. KEGG R01969.
- H(+) + dGMP(2-) + ADP <-> ATP + 2'-deoxyguanosine in the intracellular. ATP:deoxyguanosine 5'-phosphotransferase (EC 2.7.1.113, 2.7.1.74), encoded by Dguok or Nt5c or Nt5c2 or Nt5m or Nt5c1b or Nt5c3a or Nt5c1a or Nt5c3b or Nt5e. KEGG R01967.
- H2O + dGTP(3-) <-> H(+) + diphosphate(3-) + dGMP(2-) in the intracellular. 2'-Deoxyguanosine 5'-triphosphate diphosphohydrolase (EC 3.5.4.25, 3.6.1.-, 3.6.1.19, 3.6.1.23, 3.6.1.55, 3.6.1.56), encoded by Itpa. KEGG R01855.
- H2O + L-glutamine zwitterion + 5-phosphoribosyl diphosphate <-> diphosphate(3-) + 5-phosphonato-D-ribosylaminium(1-) + L-glutamate in the intracellular. 5-phosphoribosylamine:diphosphate phospho-alpha-D-ribosyltransferase (glutamate-amidating) (EC 2.4.2.14), encoded by Ppat. KEGG R01072.
- H2O + 5'-xanthylate(2-) + ATP + L-glutamine zwitterion <-> 2 H(+) + diphosphate(3-) + GMP(3-) + AMP + L-glutamate in the intracellular. Xanthosine-5'-phosphate:L-glutamine amido-ligase (AMP-forming) (EC 6.3.4.1, 6.3.5.2), encoded by Gmps. KEGG R01231.
- H2O + ATP + L-glutamine zwitterion + N(2)-formyl-N(1)-(5-phospho-D-ribosyl)glycinamide(2-) <-> H(+) + 2-(Formamido)-N1-(5-prime-phosphoribosyl)acetamidine + ADP + L-glutamate + phosphate in the intracellular. 5'-Phosphoribosylformylglycinamide:L-glutamine amido-ligase (ADP-forming) (EC 6.3.5.3), encoded by Pfas. KEGG R04463.
- H(+) + ATP + 2-(Formamido)-N1-(5-prime-phosphoribosyl)acetamidine <-> H(+) + 5-amino-1-(5-phosphonato-D-ribosyl)imidazol-3-ium + ADP + phosphate in the intracellular. 2-(Formamido)-N1-(5-phosphoribosyl)acetamidine cyclo-ligase (ADP-forming) (EC 6.3.3.1), encoded by Gart. KEGG R04208.
- 2 H(+) + 5-amino-1-(5-phosphonato-D-ribosyl)imidazole-4-carboxylate <-> CO(2) + 5-amino-1-(5-phosphonato-D-ribosyl)imidazol-3-ium in the intracellular. 1-(5-phospho-D-ribosyl)-5-amino-4-imidazolecarboxylate carboxy-lyase (EC 4.1.1.21), encoded by Paics. KEGG R04209.
- H(+) + 5-hydroxy-2-oxo-4-ureido-2,5-dihydro-1H-imidazole-5-carboxylate <-> CO(2) + Allantoin in the intracellular. 2-oxo-4-hydroxy-4-carboxy-5-ureidoimidazoline decarboxylase (EC 4.1.1.-, 4.1.1.n1), encoded by Urad. KEGG R06604, R06605.
- 2 H(+) + GMP(3-) + NADPH <-> IMP(2-) + NH4(+) + NADP(+) in the intracellular. inosine-5'-phosphate:NADP+ oxidoreductase (aminating) (EC 1.6.6.8, 1.7.1.7), encoded by Gmpr. KEGG R01134.
- H(+) + IMP(2-) + L-aspartate(1-) + GTP <-> 2 H(+) + GDP(2-) + N(6)-(1,2-dicarboxylatoethyl)-AMP(4-) + phosphate in the intracellular. IMP:L-aspartate ligase (GDP-forming) (EC 6.3.4.4), encoded by Adss2 or Adss1. KEGG R01135.
- AMP + fumarate(2-) <-> N(6)-(1,2-dicarboxylatoethyl)-AMP(4-) in the intracellular. N6-(1,2-dicarboxyethyl)AMP AMP-lyase (fumarate-forming) (EC 4.3.2.2), encoded by Adsl. KEGG R01083.
- H2O + GDP(2-) <-> H(+) + GMP(3-) + phosphate in the intracellular. GDP phosphohydrolase (EC 3.6.1.42, 3.6.1.5, 3.6.1.6), encoded by Entpd3 or Entpd8 or Entpd1 or Cant1 or Entpd5 or Entpd4 or Entpd6. KEGG R00328.
- 2 H(+) + diphosphate(3-) + GMP(3-) + AMP <-> NH4(+) + 5'-xanthylate(2-) + ATP in the intracellular. Xanthosine-5'-phosphate:ammonia ligase (AMP-forming) (EC 6.3.4.1, 6.3.5.2), encoded by Gmps. KEGG R01230.
- H(+) + AMP + H2O <-> IMP(2-) + NH4(+) in the intracellular. AMP aminohydrolase (EC 3.5.4.17, 3.5.4.6), encoded by Ampd1 or Ampd3 or Ampd2. KEGG R00181.
- inosine + phosphate <-> IMP(2-) + H2O in the intracellular. Inosine 5'-monophosphate phosphohydrolase (EC 3.1.3.1, 3.1.3.31, 3.1.3.5), encoded by Nt5c or Nt5c2 or Nt5m or Nt5c1b or Nt5c3a or Nt5c1a or Nt5c3b or Nt5e. KEGG R01126.
- H2O + IDP <-> H(+) + IMP(2-) + phosphate in the intracellular. IDP phosphohydrolase (EC 3.1.3.2, 3.1.3.31, 3.6.1.15, 3.6.1.42, 3.6.1.5, 3.6.1.6, 3.6.1.9, 3.6.4.9), encoded by Entpd3 or Entpd8 or Entpd1 or Cant1 or Entpd5 or Entpd4 or Entpd6 or Nudt16 or Nudt16l2. KEGG R00961.
- H(+) + NADH(2-) + 5'-xanthylate(2-) <-> IMP(2-) + H2O + NAD(+) in the intracellular. IMP:NAD+ oxidoreductase (EC 1.1.1.205), encoded by Impdh2 or Impdh1. KEGG R01130.
- hypoxanthine + 5-phosphoribosyl diphosphate <-> diphosphate(3-) + IMP(2-) in the intracellular. IMP:diphosphate phospho-D-ribosyltransferase (EC 2.4.2.8), encoded by Hprt1. KEGG R01132.
- H2O + ITP(3-) <-> H(+) + diphosphate(3-) + IMP(2-) in the intracellular. Inosine 5'-triphosphate pyrophosphohydrolase (EC 3.6.1.-, 3.6.1.19, 3.6.1.8), encoded by Itpa. KEGG R00720.
- IMP(2-) + H2O <-> 5-formamido-1-(5-phospho-D-ribosyl)imidazole-4-carboxamide(2-) in the intracellular. IMP 1,2-hydrolase (decyclizing) (EC 2.1.2.3, 3.5.4.10), encoded by Atic. KEGG R01127.
- 10-formyltetrahydrofolate(2-) + 5-amino-1-(5-phospho-D-ribosyl)imidazole-4-carboxamide(2-) <-> 5-formamido-1-(5-phospho-D-ribosyl)imidazole-4-carboxamide(2-) + (6S)-5,6,7,8-tetrahydrofolate in the intracellular. 10-Formyltetrahydrofolate:5'-phosphoribosyl-5-amino-4-imidazolecarboxamide formyltransferase (EC 2.1.2.3), encoded by Atic or Gart or Mthfd1l or Mthfd1. KEGG R04560.
- ATP + 5-amino-1-(5-phospho-D-ribosyl)imidazole-4-carboxamide(2-) + formate <-> 5-formamido-1-(5-phospho-D-ribosyl)imidazole-4-carboxamide(2-) + ADP + phosphate in the intracellular. 5-formaminoimidazole-4-carboxamide-1-beta-D-ribofuranosyl 5'-monophosphate synthetase (EC 6.3.4.-), encoded by Atic. KEGG R06975.
- H(+) + N(2)-formyl-N(1)-(5-phospho-D-ribosyl)glycinamide(2-) + (6S)-5,6,7,8-tetrahydrofolate <-> 10-formyltetrahydrofolate(2-) + N(1)-(5-phospho-D-ribosyl)glycinamide(1-) in the intracellular. 10-Formyltetrahydrofolate:5'-phosphoribosylglycinamide formyltransferase (EC 2.1.2.2), encoded by Gart or Mthfd1l or Mthfd1 or Atic. KEGG R04325.
- H(+) + N(1)-(5-phospho-D-ribosyl)glycinamide(1-) + ADP + phosphate <-> glycine + ATP + 5-phosphonato-D-ribosylaminium(1-) in the intracellular. 5-Phospho-D-ribosylamine:glycine ligase (ADP-forming) (EC 6.3.4.13), encoded by Gart. KEGG R04144.
- hypoxanthine + D-ribose 5-phosphate <-> IMP(2-) + H2O in the intracellular. 5'-Inosinate phosphoribohydrolase (EC 3.2.2.12), encoded by Hprt1. KEGG R01128.
- ATP <-> diphosphate(3-) + 3',5'-cyclic AMP(1-) in the intracellular. ATP diphosphate-lyase (cyclizing; 3',5'-cyclic-AMP-forming) (EC 4.6.1.1), encoded by Adcy6 or Adcy8 or Adcy9 or Adcy1 or Adcy4 or Adcy10 or Adcy3 or Adcy5 or Adcy2 or Adcy7. KEGG R00089.
- H2O + 3',5'-cyclic AMP(1-) <-> H(+) + AMP in the intracellular. adenosine 3',5'-phosphate 5'-nucleotidohydrolase (EC 3.1.4.17, 3.1.4.53), encoded by Pde11a or Pde7b or Pde4b or Pde4d or Pde4a or Pde4c or Pde3b or Pde1b or Pde8a or Pde8b or Pde3a or Pde10a or Pde1a or Pde1c or Pde2a or Pde7a. KEGG R00191.
- ATP + A 3'-phosphopolynucleotide <-> diphosphate(3-) + A 3'-phosphopolynucleotide in the intracellular. ATP:polynucleotide adenylyltransferase (EC 2.7.7.19, 2.7.7.48, 2.7.7.6), encoded by Polr2k or Polr2k-ps2 or Polr2i or Polr2l or Polr2h or Polr2g or Polr2j or Polr2b or 291795 or Polr2i or Polr3h or Polr1c or Polr3d or Polr3c or Polr3f or Polr1e or Polr3a or Polr2c or Polr3e or Polr1h or Polr1f or Polr3b or Polr2a or Polr2d or Polr3k or Polr2h or Polr2l or Polr2sl1 or Polr3g or Polr3gl or Polr2e or Polr2f or Polr1a or Polr1b. KEGG R00435.
- A 3'-phosphopolynucleotide + phosphate <-> A 3'-phosphopolynucleotide + ADP in the intracellular. polyribonucleotide:phosphate adenylyltransferase (EC 2.7.7.8), encoded by Pnpt1. KEGG R00437.
- A 3'-phosphopolynucleotide + phosphate <-> GDP(2-) + A 3'-phosphopolynucleotide in the intracellular. polyribonucleotide:phosphate guanylyltransferase (EC 2.7.7.8), encoded by Pnpt1. KEGG R00439.
- A 3'-phosphopolynucleotide + GTP <-> diphosphate(3-) + A 3'-phosphopolynucleotide in the intracellular. GTP:RNA guanylyltransferase (DNA-directed) (EC 2.7.7.48, 2.7.7.6), encoded by Polr2k or Polr2k-ps2 or Polr2i or Polr2l or Polr2h or Polr2g or Polr2j or Polr2b or 291795 or Polr2i or Polr3h or Polr1c or Polr3d or Polr3c or Polr3f or Polr1e or Polr3a or Polr2c or Polr3e or Polr1h or Polr1f or Polr3b or Polr2a or Polr2d or Polr3k or Polr2h or Polr2l or Polr2sl1 or Polr3g or Polr3gl or Polr2e or Polr2f or Polr1a or Polr1b. KEGG R00441.
- diphosphate(3-) + DNA <-> dATP + DNA in the intracellular. Deoxyadenosine 5'-triphosphate:DNA deoxynucleotidyltransferase (DNA-directed) (EC 2.7.7.7), encoded by Pole3-ps3 or Prim1 or Pold2 or Pold3 or Pole3 or Pole2 or Prim2 or Pole or Pold4 or Pole4 or Pold1 or Pola1 or Pola2 or Polg2 or Rev3l or Polg. KEGG R00375.
- ATP + dADP <-> dATP + ADP in the intracellular. ATP:dADP phosphotransferase (EC 2.7.4.6), encoded by Nme7 or Nme1 or Nme6 or Nme4 or Nme5 or Nme2 or Nme3 or Pkm-ps20 or Pklr or Pkm. KEGG R01137.
- pyruvate + dATP <-> H(+) + dADP + phosphoenolpyruvate in the intracellular. dATP:pyruvate 2-O-phosphotransferase (EC 2.7.1.40), encoded by Pkm-ps20 or Pklr or Pkm or Nme7 or Nme1 or Nme6 or Nme4 or Nme5 or Nme2 or Nme3. KEGG R01138.
- thioredoxin + ADP <-> thioredoxin disulfide + H2O + dADP in the intracellular. 2'-Deoxyadenosine 5'-diphosphate:oxidized-thioredoxin 2'-oxidoreductase (EC 1.17.4.1), encoded by Rrm2l1 or Rrm2b or Rrm2 or Rrm1. KEGG R02017.
- dADP + ADP <-> ATP + dAMP in the intracellular. ATP:dAMP phosphotransferase (EC 2.7.4.11, 2.7.4.3), encoded by Ak1 or Ak2 or Ak4 or LOC301115 or Ak7 or Ak5. KEGG R01547.
- H2O + dAMP <-> 2'-deoxyadenosine + phosphate in the intracellular. 2'-Deoxyadenosine 5'-monophosphate phosphohydrolase (EC 3.1.3.5), encoded by Nt5c or Nt5c2 or Nt5m or Nt5c1b or Nt5c3a or Nt5c1a or Nt5c3b or Nt5e. KEGG R02088.
- H(+) + H2O + 2'-deoxyadenosine <-> NH4(+) + 2'-deoxyinosine in the intracellular. Deoxyadenosine aminohydrolase (EC 3.5.4.17, 3.5.4.4), encoded by Ada. KEGG R02556.
- hypoxanthine + 2-deoxy-alpha-D-ribose 1-phosphate(2-) <-> phosphate + 2'-deoxyinosine in the intracellular. Deoxyinosine:orthophosphate ribosyltransferase (EC 2.4.2.1, 2.4.2.4), encoded by Pnp. KEGG R02748.
- H(+) + H2O + adenosine <-> NH4(+) + inosine in the intracellular. Adenosine aminohydrolase (EC 3.5.4.4), encoded by Ada. KEGG R01560.
- hypoxanthine + alpha-D-ribose 1-phosphate(2-) <-> inosine + phosphate in the intracellular. inosine:phosphate alpha-D-ribosyltransferase (EC 2.4.2.1, 2.4.2.15, 2.4.2.44), encoded by Pnp. KEGG R01863.
- H(+) + H2O + guanine <-> NH4(+) + 9H-xanthine in the intracellular. Guanine aminohydrolase (EC 3.5.4.3), encoded by Gda. KEGG R01676.
- hydrogen peroxide + 7,9-dihydro-1H-purine-2,6,8(3H)-trione <-> 9H-xanthine + H2O + dioxygen in the intracellular. Xanthine:oxygen oxidoreductase (EC 1.17.3.2), encoded by Xdh. KEGG R02107.
- H2O + hypoxanthine + dioxygen <-> 9H-xanthine + hydrogen peroxide in the intracellular. Hypoxanthine:oxygen oxidoreductase (EC 1.17.1.4, 1.17.3.2, 1.2.3.11), encoded by Xdh. KEGG R01769.
- 9H-xanthine + alpha-D-ribose 1-phosphate(2-) <-> xanthosine + phosphate in the intracellular. Xanthosine:orthophosphate ribosyltransferase (EC 2.4.2.-, 2.4.2.1), encoded by Pnp. KEGG R02297.
- H2O + 5'-xanthylate(2-) <-> xanthosine + phosphate in the intracellular. Xanthosine 5'-phosphate phosphohydrolase (EC 3.1.3.5), encoded by Nt5c or Nt5c2 or Nt5m or Nt5c1b or Nt5c3a or Nt5c1a or Nt5c3b or Nt5e. KEGG R02719.
- 9H-xanthine + 5-phosphoribosyl diphosphate <-> diphosphate(3-) + 5'-xanthylate(2-) in the intracellular. XMP:pyrophosphate phosphoribosyltransferase (EC 2.4.2.22, 2.4.2.8), encoded by Hprt1. KEGG R02142.
- adenine + 5-phosphoribosyl diphosphate <-> diphosphate(3-) + AMP in the intracellular. AMP:diphosphate phospho-D-ribosyltransferase (EC 2.4.2.7, 2.4.2.8), encoded by Aprt. KEGG R00190.
- guanine + 5-phosphoribosyl diphosphate <-> diphosphate(3-) + GMP(3-) in the intracellular. GMP:diphosphate 5-phospho-alpha-D-ribosyltransferase (EC 2.4.2.22, 2.4.2.7, 2.4.2.8), encoded by Hprt1 or Aprt. KEGG R01229.
- guanosine + phosphate <-> GMP(3-) + H2O in the intracellular. Guanosine 5'-monophosphate phosphohydrolase (EC 3.1.3.1, 3.1.3.2, 3.1.3.25, 3.1.3.31, 3.1.3.5, 3.1.3.6, 3.6.1.11), encoded by Nt5c or Nt5c2 or Nt5m or Nt5c1b or Nt5c3a or Nt5c1a or Nt5c3b or Nt5e. KEGG R01227.
- H(+) + GMP(3-) + ATP <-> GDP(2-) + ADP in the intracellular. ATP:GMP phosphotransferase (EC 2.7.4.8), encoded by Guk1. KEGG R00332.
- H(+) + guanosine 3',5'-bis(diphosphate) + H2O <-> diphosphate(3-) + GDP(2-) in the intracellular. guanosine-3',5'-bis(diphosphate) 3'-diphosphohydrolase (EC 3.1.7.2), encoded by Hddc3. KEGG R00336.
- H(+) + H2O + GTP <-> H(+) + GDP(2-) + phosphate in the intracellular. GTP phosphohydrolase (EC 3.6.1.15, 3.6.1.3, 3.6.1.5, 3.6.5.-, 3.6.5.1, 3.6.5.2, 3.6.5.3, 3.6.5.4, 3.6.5.5, 3.6.5.6, 3.6.5.n1), encoded by Entpd3 or Entpd8 or Entpd1. KEGG R00335.
- H(+) + GTP + ADP <-> ATP + GDP(2-) in the intracellular. ATP:GDP phosphotransferase (EC 2.7.4.6, 2.7.4.8), encoded by Nme7 or Nme1 or Nme6 or Nme4 or Nme5 or Nme2 or Nme3 or Pkm-ps20 or Pklr or Pkm. KEGG R00330.
- diphosphate(3-) + 3',5'-cyclic GMP(1-) <-> GTP in the intracellular. GTP diphosphate-lyase (cyclizing; 3',5'-cyclic-GMP-forming) (EC 4.6.1.1, 4.6.1.2), encoded by Gucy2d or Gucy2f or Npr2 or Npr1 or Gucy1b1 or Gucy1b2 or Gucy2c or Gucy1a1 or Gucy1a2 or Gucy2e or Adcy6 or Adcy8 or Adcy9 or Adcy1 or Adcy4 or Adcy10 or Adcy3 or Adcy5 or Adcy2 or Adcy7. KEGG R00434.
- diphosphate(3-) + DNA <-> dGTP(3-) + DNA in the intracellular. Deoxyguanosine 5'-triphosphate:DNA deoxynucleotidyltransferase (DNA-directed) (EC 2.7.7.7), encoded by Pole3-ps3 or Prim1 or Pold2 or Pold3 or Pole3 or Pole2 or Prim2 or Pole or Pold4 or Pole4 or Pold1 or Pola1 or Pola2 or Polg2 or Rev3l or Polg. KEGG R00376.
- H(+) + ATP + dGDP <-> dGTP(3-) + ADP in the intracellular. ATP:dGDP phosphotransferase (EC 2.7.4.6), encoded by Nme7 or Nme1 or Nme6 or Nme4 or Nme5 or Nme2 or Nme3 or Pkm-ps20 or Pklr or Pkm. KEGG R01857.
- pyruvate + dGTP(3-) <-> H(+) + dGDP + phosphoenolpyruvate in the intracellular. dGTP:pyruvate 2-O-phosphotransferase (EC 2.7.1.40), encoded by Pkm-ps20 or Pklr or Pkm or Nme7 or Nme1 or Nme6 or Nme4 or Nme5 or Nme2 or Nme3. KEGG R01858.
- H(+) + ATP + sulfate <-> diphosphate(3-) + adenosine 5'-phosphosulfate in the intracellular. ATP:sulfate adenylyltransferase (EC 2.7.7.4), encoded by Papss2 or Papss1. KEGG R00529.
- H(+) + 3'-phosphoadenosine-5'-phosphosulfate + ADP <-> adenosine 5'-phosphosulfate + ATP in the intracellular. ATP:adenylylsulfate 3'-phosphotransferase (EC 2.7.1.25), encoded by Papss2 or Papss1 or 100910881 or Bpnt2 or Bpnt1. KEGG R00509.
- H2O + GTP <-> H(+) + diphosphate(3-) + GMP(3-) in the intracellular. GTP diphosphohydrolase (diphosphate-forming) (EC 3.5.4.25, 3.6.1.19, 3.6.1.55, 3.6.1.8, 3.6.1.9), encoded by Itpa. KEGG R00426.
- H2O + 3',5'-cyclic GMP(1-) <-> H(+) + GMP(3-) in the intracellular. Guanosine 3',5'-cyclic phosphate 5'-nucleotidohydrolase (EC 3.1.4.17, 3.1.4.35), encoded by Pde6h or Pde11a or Pde7b or Pde5a or Pde9a or Pde4b or Pde4d or Pde4a or Pde6b or Pde4c or Pde3b or Pde1b or Pde6a or Pde8a or Pde8b or Pde6c or Pde6d or Pde3a or Pde10a or Pde6g or Pde1a or Pde1c or Pde2a or Pde7a. KEGG R01234.
- 2 H(+) + GMP(3-) + GTP <-> P(1),P(4)-bis(5'-guanosyl) tetraphosphate(4-) + H2O in the intracellular. P1,P4-bis(5'-guanosyl)-tetraphosphate guanylylhydrolase (EC 3.6.1.17), encoded by 100910067 or Nudt2. KEGG R01232.
- H(+) + diphosphate(3-) + 5'-xanthylate(2-) <-> XTP(3-) + H2O in the intracellular. XTP pyrophosphohydrolase (EC 3.6.1.-, 3.6.1.19), encoded by Itpa. KEGG R02720.
- H2O + XppppX <-> H(+) + XTP(3-) + 5'-xanthylate(2-) in the intracellular. P1,P4-Bis(5'-nucleosyl)-tetraphosphate nucleotidohydrolase (EC 3.6.1.17), encoded by 100910067 or Nudt2. KEGG R02805.
- dITP + H2O <-> H(+) + diphosphate(3-) + dIMP in the intracellular. 2'-Deoxyinosine-5'-triphosphate pyrophosphohydrolase (EC 3.6.1.-, 3.6.1.19), encoded by Itpa. KEGG R03531.
- dIDP + H2O <-> dIMP + phosphate in the intracellular. dIDP + H2O <=> 2'-Deoxyinosine 5'-phosphate + Orthophosphate (EC 3.6.1.64), encoded by Nudt16 or Nudt16l2. KEGG R10235.
- 5-phosphoribosyl diphosphate + 5-amino-4-imidazolecarboxyamide <-> diphosphate(3-) + 5-amino-1-(5-phospho-D-ribosyl)imidazole-4-carboxamide(2-) in the intracellular. 1-(5'-Phosphoribosyl)-5-amino-4-imidazolecarboxamide:pyrophosphate phosphoribosyltransferase (EC 2.4.2.7), encoded by Aprt. KEGG R04378.
- (2S)-2-[5-amino-1-(5-O-phosphonato-beta-D-ribosyl)imidazole-4-carboxamido]succinate <-> 5-amino-1-(5-phospho-D-ribosyl)imidazole-4-carboxamide(2-) + fumarate(2-) in the intracellular. 1-(5'-Phosphoribosyl)-5-amino-4-(N-succinocarboxamide)-imidazole AMP-lyase (EC 4.3.2.2), encoded by Adsl. KEGG R04559.
- H2O + hypoxanthine + NAD(+) <-> H(+) + NADH(2-) + 9H-xanthine in the intracellular. hypoxanthine:NAD+ oxidoreductase (EC 1.1.1.204, 1.17.1.4), encoded by Xdh. KEGG R01768.
- H(+) + NADH(2-) + 7,9-dihydro-1H-purine-2,6,8(3H)-trione <-> 9H-xanthine + H2O + NAD(+) in the intracellular. xanthine:NAD+ oxidoreductase (EC 1.1.1.204, 1.17.1.4), encoded by Xdh. KEGG R02103.
- H(+) + NADH(2-) + dioxygen + 7,9-dihydro-1H-purine-2,6,8(3H)-trione <-> 5-hydroxyisouric acid + H2O + NAD(+) in the intracellular. urate,NADH:oxygen oxidoreductase (5-hydroxyisourate forming) (EC 1.14.13.113), encoded by Uox. KEGG R09514.
- H2O + dioxygen + 7,9-dihydro-1H-purine-2,6,8(3H)-trione <-> 5-hydroxyisouric acid + hydrogen peroxide in the intracellular. Urate:oxygen oxidoreductase (EC 1.7.3.3), encoded by Uox. KEGG R02106.
- H(+) + 5-hydroxy-2-oxo-4-ureido-2,5-dihydro-1H-imidazole-5-carboxylate <-> 5-hydroxyisouric acid + H2O in the intracellular. 5-hydroxyisourate amidohydrolase (EC 3.5.2.17), encoded by Urah or Urah. KEGG R06601.
- adenine + 2-deoxy-alpha-D-ribose 1-phosphate(2-) <-> 2'-deoxyadenosine + phosphate in the intracellular. Deoxyadenosine:orthophosphate ribosyltransferase (EC 2.4.2.1, 2.4.2.4), encoded by Pnp. KEGG R02557.
- H(+) + dAMP + ADP <-> ATP + 2'-deoxyadenosine in the intracellular. ATP:deoxyadenosine 5'-phosphotransferase (EC 2.7.1.74, 2.7.1.76), encoded by Nt5c or Nt5c2 or Nt5m or Nt5c1b or Nt5c3a or Nt5c1a or Nt5c3b or Nt5e. KEGG R02089.
- H(+) + AMP + 5-phosphoribosyl diphosphate <-> ATP + D-ribose 5-phosphate in the intracellular. ATP:D-ribose-5-phosphate diphosphotransferase (EC 2.7.6.1), encoded by Prps2 or Prps1 or Prps1l1 or Prps1l3. KEGG R01049.
- alpha-D-ribose 1-phosphate(2-) <-> D-ribose 5-phosphate in the intracellular. D-Ribose 1,5-phosphomutase (EC 5.4.2.2, 5.4.2.7), encoded by Pgm1. KEGG R01057.
- H2O + ADP-D-ribose <-> 2 H(+) + AMP + D-ribose 5-phosphate in the intracellular. ADP-ribose ribophosphohydrolase (EC 3.6.1.-, 3.6.1.13, 3.6.1.21, 3.6.1.53), encoded by Adprm or Nudt9 or Nudt5. KEGG R01054.
- H(+) + (2S)-2-[5-amino-1-(5-O-phosphonato-beta-D-ribosyl)imidazole-4-carboxamido]succinate + ADP + phosphate <-> ATP + L-aspartate(1-) + 5-amino-1-(5-phosphonato-D-ribosyl)imidazole-4-carboxylate in the intracellular. 1-(5-Phosphoribosyl)-5-amino-4-carboxyimidazole:L-aspartate ligase (ADP-forming) (EC 6.3.2.6), encoded by Paics. KEGG R04591.
- H2O + ATP <-> H(+) + ADP + phosphate in the intracellular. ATP phosphohydrolase (EC 3.6.3.6), encoded by Entpd3 or Entpd8 or Entpd1 or Entpd2 or Ntpcr. KEGG R00086.
- ATP + ADP <-> ATP + ADP in the intracellular. ATP:ADP phosphatransferase (EC 2.4.2.12, 2.7.4.6, 3.6.4.10), encoded by Nme7 or Nme1 or Nme6 or Nme4 or Nme5 or Nme2 or Nme3 or Pkm-ps20 or Pklr or Pkm. KEGG R00124.
- H2O + ADP <-> H(+) + AMP + phosphate in the intracellular. ADP phosphohydrolase (EC 3.1.3.1, 3.1.3.10, 3.1.3.2, 3.1.3.26, 3.1.3.31, 3.1.3.49, 3.1.3.8, 3.1.4.1, 3.1.4.16, 3.1.4.37, 3.6.1.1, 3.6.1.15, 3.6.1.18, 3.6.1.22, 3.6.1.42, 3.6.1.5, 3.6.1.53, 3.6.1.6, 3.6.1.9, 3.6.3.32, 3.6.4.2, 3.6.4.9), encoded by Entpd3 or Entpd8 or Entpd1. KEGG R00122.
- AMP + ATP <-> 2 ADP in the intracellular. ATP:AMP phosphotransferase (EC 2.7.4.3), encoded by Ak1 or Ak2 or Ak4 or LOC301115 or Ak7 or Ak5. KEGG R00127.
- H(+) + AMP + ADP <-> adenosine + ATP in the intracellular. ATP:adenosine 5'-phosphotransferase (EC 2.7.1.20, 2.7.1.74), encoded by Adk or Dck or Nt5c or Nt5c2 or Nt5m or Nt5c1b or Nt5c3a or Nt5c1a or Nt5c3b or Nt5e. KEGG R00185.
- adenosine + phosphate <-> AMP + H2O in the intracellular. Adenosine 5'-monophosphate phosphohydrolase (EC 3.1.3.1, 3.1.3.2, 3.1.3.31, 3.1.3.5, 3.1.3.6, 3.6.1.11, 3.6.1.5, 3.6.1.9), encoded by Nt5c or Nt5c2 or Nt5m or Nt5c1b or Nt5c3a or Nt5c1a or Nt5c3b or Nt5e or Adk or Dck. KEGG R00183.
- adenosine + phosphate <-> adenine + alpha-D-ribose 1-phosphate(2-) in the intracellular. Adenosine:phosphate alpha-D-ribosyltransferase (EC 2.4.2.1, 2.4.2.28), encoded by Pnp. KEGG R01561.
- H2O + adenosine <-> adenine + beta-D-ribose in the intracellular. Adenosine ribohydrolase (EC 3.2.2.1, 3.2.2.7, 3.2.2.8), encoded by Pnp. KEGG R01245.
- guanine + alpha-D-ribose 1-phosphate(2-) <-> guanosine + phosphate in the intracellular. guanosine:phosphate alpha-D-ribosyltransferase (EC 2.4.2.1, 2.4.2.15), encoded by Pnp. KEGG R02147.
- H2O + allantoate <-> urea + (-)-ureidoglycolate in the intracellular. Allantoate amidinohydrolase (EC 3.5.3.4), encoded by Allc. KEGG R02422.
- 2 H(+) + guanosine 3',5'-bis(diphosphate) + phosphate <-> H(+) + guanosine 3'-diphosphate 5'-triphosphate + H2O in the intracellular. guanosine 3'-diphosphate 5'-triphosphate 5'-phosphohydrolase (EC 3.6.1.11, 3.6.1.40), encoded by Prune1. KEGG R03409.
- H2O + 3'-phosphoadenosine-5'-phosphosulfate <-> 2 H(+) + adenosine 3',5'-bisphosphate + sulfate in the intracellular. 3'-phosphoadenylyl-sulfate sulfohydrolase (EC 2.8.2.-, 3.6.1.9, 3.6.2.2), encoded by Enpp3 or Enpp1. KEGG R00507.
- 2 H(+) + AMP + ATP <-> P(1),P(4)-bis(5'-adenosyl) tetraphosphate(4-) + H2O in the intracellular. P1,P4-bis(5'-adenosyl)-tetraphosphate adenylohydrolase (EC 3.6.1.17, 3.6.1.61), encoded by 100910067 or Nudt2. KEGG R00184.
- dIDP + ATP <-> dITP + ADP in the intracellular. ATP:dIDP phosphotransferase (EC 2.7.4.6), encoded by Nme7 or Nme1 or Nme6 or Nme4 or Nme5 or Nme2 or Nme3. KEGG R03530.
- H2O + P(1),P(3)-bis(5'-adenosyl) triphosphate(4-) <-> 2 H(+) + AMP + ADP in the intracellular. P1,P3-bis(5'-adenosyl)-triphosphate adenylohydrolase (EC 3.6.1.29), encoded by Fhit. KEGG R00187.
- H(+) + ATP + IDP <-> ITP(3-) + ADP in the intracellular. ATP:IDP phosphotransferase (EC 2.7.4.6), encoded by Nme7 or Nme1 or Nme6 or Nme4 or Nme5 or Nme2 or Nme3. KEGG R00722.
- H2O + ITP(3-) <-> H(+) + phosphate + IDP in the intracellular. ITP phosphohydrolase (EC 3.1.3.2, 3.6.1.15, 3.6.1.28, 3.6.1.3, 3.6.1.5, 3.6.1.6, 3.6.1.9, 3.6.4.1, 3.6.4.13, 3.6.4.2, 3.6.4.8, 3.6.4.9, 3.6.5.3, 3.6.5.6), encoded by Entpd3 or Entpd8 or Entpd1. KEGG R00719.

Genes: Pkm-ps20, Pklr, Pkm, Nme7, Nme1, Nme6, Nme4, Nme5, Nme2, Nme3, Prps2, Prps1, Prps1l1, Prps1l3, Pgm1, Rrm2l1, Rrm2b, Rrm2, Rrm1, Xdh, Ppat, Gart, Mthfd1l, Mthfd1, Atic, Adsl, Paics, Pnpt1, Pde11a, Pde7b, Pde4b, Pde4d, Pde4a, Pde4c, Pde3b, Pde1b, Pde8a, Pde8b, Pde3a, Pde10a, Pde1a, Pde1c, Pde2a, Pde7a, Adcy6, Adcy8, Adcy9, Adcy1, Adcy4, Adcy10, Adcy3, Adcy5, Adcy2, Adcy7, Polr2k, Polr2k-ps2, Polr2i, Polr2l, Polr2h, Polr2g, Polr2j, Polr2b, 291795, Polr3h, Polr1c, Polr3d, Polr3c, Polr3f, Polr1e, Polr3a, Polr2c, Polr3e, Polr1h, Polr1f, Polr3b, Polr2a, Polr2d, Polr3k, Polr2sl1, Polr3g, Polr3gl, Polr2e, Polr2f, Polr1a, Polr1b, Pole3-ps3, Prim1, Pold2, Pold3, Pole3, Pole2, Prim2, Pole, Pold4, Pole4, Pold1, Pola1, Pola2, Polg2, Rev3l, Polg, Entpd3, Entpd8, Entpd1, Entpd2, Ntpcr, Ak1, Ak2, Ak4, LOC301115, Ak7, Ak5, Adss2, Adss1, Ampd1, Ampd3, Ampd2, Nt5c, Nt5c2, Nt5m, Nt5c1b, Nt5c3a, Nt5c1a, Nt5c3b, Nt5e, Adk, Dck, Aprt, Ada, Pnp, Cant1, Entpd5, Entpd4, Entpd6, Nudt16, Nudt16l2, Gmpr, Impdh2, Impdh1, Gmps, Hprt1, Guk1, Gda, Allc, Uox, Urah, Hddc3, Prune1, Dguok, Gucy2d, Gucy2f, Npr2, Npr1, Gucy1b1, Gucy1b2, Gucy2c, Gucy1a1, Gucy1a2, Gucy2e, Pde6h, Pde5a, Pde9a, Pde6b, Pde6a, Pde6c, Pde6d, Pde6g, Papss2, Papss1, 100910881, Bpnt2, Bpnt1, Enpp3, Enpp1, Pfas, Itpa, 100910067, Nudt2, Adprm, Nudt9, Nudt5, Fhit, Urad

Subsystem: Purine metabolism